# Biosynthesis of cofactors - Sagittula stellata
KEGG pathway sstl01240
Organism: Sagittula stellata (Prokaryotes > Bacteria > Alphaproteobacteria > Sagittula)
The steps and any description are KEGG's general ones. This genome's genes are matched to them by orthology.
Only part of this genome's gene assignments is listed here.
Class: Pathway map

[Cobalamin biosynthesis, cobyrinate a,c-diamide => cobalamin (module M00122, complete in this genome)]
(1) Cob(II)yrinate a,c diamide => Adenosyl cobyrinate a,c diamide. 2 ATP + 2 Cob(II)yrinate a,c diamide + [Reduced NADPH---hemoprotein reductase] <=> 2 Triphosphate + 2 Adenosyl cobyrinate a,c diamide + [Oxidized NADPH---hemoprotein reductase] (R12184, EC 2.5.1.17). Catalysed by cob(I)alamin adenosyltransferase: cobO (ABFK29_18275).
(2) Adenosyl cobyrinate a,c diamide => Adenosyl cobyrinate hexaamide. Reaction R05225.
(3) Adenosyl cobyrinate hexaamide => Adenosyl cobinamide. ATP + Adenosyl cobyrinate hexaamide + (R)-1-Aminopropan-2-ol <=> ADP + Orthophosphate + Adenosyl cobinamide (R07302, EC 6.3.1.10). Catalysed by cobalamin biosynthesis protein CobC: cobD (ABFK29_18290); adenosylcobinamide-phosphate synthase: cbiB (ABFK29_18295).
(4) Adenosyl cobinamide => Adenosyl cobinamide phosphate. Adenosyl cobinamide + ATP <=> Adenosyl cobinamide phosphate + ADP (R05221, EC 2.7.1.156). Catalysed by adenosylcobinamide kinase / adenosylcobinamide-phosphate guanylyltransferase: cobU (ABFK29_18310). Alternatively: Adenosyl cobinamide + GTP <=> Adenosyl cobinamide phosphate + GDP (R06558, EC 2.7.1.156). Catalysed by adenosylcobinamide kinase / adenosylcobinamide-phosphate guanylyltransferase: cobU.
- Alternative to steps 3-4: Adenosyl cobyrinate hexaamide => Adenosyl cobinamide phosphate. Adenosyl cobyrinate hexaamide + D-1-Aminopropan-2-ol O-phosphate + ATP <=> Adenosyl cobinamide phosphate + ADP + Orthophosphate (R06529, EC 6.3.1.10). Catalysed by cobalamin biosynthesis protein CobC: cobD; adenosylcobinamide-phosphate synthase: cbiB.
(5) Adenosyl cobinamide phosphate => Adenosine-GDP-cobinamide. Adenosyl cobinamide phosphate + GTP <=> Adenosine-GDP-cobinamide + Diphosphate (R05222, EC 2.7.7.62). Catalysed by adenosylcobinamide kinase / adenosylcobinamide-phosphate guanylyltransferase: cobU.
(6) New starting compound: Dimethylbenzimidazole => N1-(5-Phospho-alpha-D-ribosyl)-5,6-dimethylbenzimidazole. Nicotinate D-ribonucleotide + Dimethylbenzimidazole <=> Nicotinate + N1-(5-Phospho-alpha-D-ribosyl)-5,6-dimethylbenzimidazole + H+ (R04148, EC 2.4.2.21). Catalysed by nicotinate-nucleotide--dimethylbenzimidazole phosphoribosyltransferase: cobT (ABFK29_18315).
(7) N1-(5-Phospho-alpha-D-ribosyl)-5,6-dimethylbenzimidazole => alpha-Ribazole. Reaction R04594.
(8) Adenosine-GDP-cobinamide + alpha-Ribazole => Cobamide coenzyme. Cobamide coenzyme + GMP <=> Adenosine-GDP-cobinamide + alpha-Ribazole (R05223, EC 2.7.8.26). Catalysed by adenosylcobinamide-GDP ribazoletransferase: ABFK29_13770.

[C1-unit interconversion, prokaryotes (module M00140, complete in this genome)]
(1) Tetrahydrofolate => 5,10-Methylenetetrahydrofolate. 5,10-Methylenetetrahydrofolate + Glycine + H2O <=> Tetrahydrofolate + L-Serine (R00945, EC 2.1.2.1). Catalysed by glycine hydroxymethyltransferase: glyA (ABFK29_06110).
(2) 5,10-Methylenetetrahydrofolate <=> 5,10-Methenyltetrahydrofolate. 5,10-Methylenetetrahydrofolate + NADP+ <=> 5,10-Methenyltetrahydrofolate + NADPH (R01220, EC 1.5.1.5). Catalysed by methylenetetrahydrofolate dehydrogenase (NADP+) / methenyltetrahydrofolate cyclohydrolase: folD (ABFK29_04920).
(3) 5,10-Methenyltetrahydrofolate <=> 10-Formyltetrahydrofolate. 5,10-Methenyltetrahydrofolate + H2O <=> 10-Formyltetrahydrofolate + H+ (R01655, EC 3.5.4.9). Catalysed by methylenetetrahydrofolate dehydrogenase (NADP+) / methenyltetrahydrofolate cyclohydrolase: folD.
(4) 10-Formyltetrahydrofolate => Tetrahydrofolate. Tetrahydrofolate + Formate + ATP <=> ADP + Orthophosphate + 10-Formyltetrahydrofolate (R00943, EC 6.3.4.3). Catalysed by formate--tetrahydrofolate ligase: ABFK29_04910.

[Lipoic acid biosynthesis, plants and bacteria, octanoyl-ACP => dihydrolipoyl-E2/H (module M00881, complete in this genome)]
(1) Octanoyl-[acp] => [Lipoyl-carrier protein E2]-N6-octanoyl-L-lysine. Octanoyl-[acp] + Lipoyl-carrier protein E2 <=> [Lipoyl-carrier protein E2]-N6-octanoyl-L-lysine + Acyl-carrier protein (R12427, EC 2.3.1.181). Catalysed by lipoyl(octanoyl) transferase: lipB (ABFK29_14655).
(2) [Lipoyl-carrier protein E2]-N6-octanoyl-L-lysine => Enzyme N6-(dihydrolipoyl)lysine. [Lipoyl-carrier protein E2]-N6-octanoyl-L-lysine + [Fe-S] cluster scaffold protein carrying a [4Fe-4S]2+ cluster + 2 S-Adenosyl-L-methionine + 2 Reduced [2Fe-2S] ferredoxin + 8 H+ <=> Enzyme N6-(dihydrolipoyl)lysine + [Fe-S] cluster scaffold protein + 2 Hydrogen sulfide + 4 Fe2+ + 2 L-Methionine + 2 5'-Deoxyadenosine + 2 Oxidized [2Fe-2S] ferredoxin (R12423, EC 2.8.1.8). Catalysed by lipoyl synthase: lipA (ABFK29_12820).
(3) From the substrate of step 1: Octanoyl-[acp] => [Glycine cleavage system H]-N6-octanoyl-L-lysine. Octanoyl-[acp] + Glycine cleavage system H <=> [Glycine cleavage system H]-N6-octanoyl-L-lysine + Acyl-carrier protein (R12428, EC 2.3.1.181). Catalysed by lipoyl(octanoyl) transferase: lipB.
(4) [Glycine cleavage system H]-N6-octanoyl-L-lysine => Dihydrolipoylprotein. [Glycine cleavage system H]-N6-octanoyl-L-lysine + [Fe-S] cluster scaffold protein carrying a [4Fe-4S]2+ cluster + 2 S-Adenosyl-L-methionine + 2 Reduced [2Fe-2S] ferredoxin + 8 H+ <=> Dihydrolipoylprotein + [Fe-S] cluster scaffold protein + 2 Hydrogen sulfide + 4 Fe2+ + 2 L-Methionine + 2 5'-Deoxyadenosine + 2 Oxidized [2Fe-2S] ferredoxin (R12424, EC 2.8.1.8). Catalysed by lipoyl synthase: lipA.

[Adenine ribonucleotide biosynthesis, IMP => ADP,ATP (module M00049, complete in this genome)]
(1) IMP => N6-(1,2-Dicarboxyethyl)-AMP. Reaction R01135.
(2) N6-(1,2-Dicarboxyethyl)-AMP => AMP. N6-(1,2-Dicarboxyethyl)-AMP <=> Fumarate + AMP (R01083, EC 4.3.2.2). Catalysed by adenylosuccinate lyase: purB (ABFK29_09565).
(3) AMP => ADP. Reaction R00127 or R00333.
(4) ADP => ATP. ATP + NDP <=> ADP + Nucleoside triphosphate (R00331, EC 2.7.4.6). Catalysed by nucleoside-diphosphate kinase: ndk (ABFK29_14185).

[Heme biosynthesis, plants and bacteria, glutamate => heme (module M00121, partly present)]
(1) L-Glutamate => L-Glutamyl-tRNA(Glu). tRNA(Glu) + L-Glutamate + ATP <=> L-Glutamyl-tRNA(Glu) + Diphosphate + AMP (R05578, EC 6.1.1.17). Catalysed by glutamyl-tRNA synthetase: gltX (ABFK29_01265), gltX (ABFK29_12945).
(2) L-Glutamyl-tRNA(Glu) => (S)-4-Amino-5-oxopentanoate. Reaction R04109.
(3) (S)-4-Amino-5-oxopentanoate => 5-Aminolevulinate. Reaction R02272.
(4) 5-Aminolevulinate => Porphobilinogen. 2 5-Aminolevulinate <=> Porphobilinogen + 2 H2O (R00036, EC 4.2.1.24). Catalysed by porphobilinogen synthase: hemB (ABFK29_11325).
(5) Porphobilinogen => Hydroxymethylbilane. 4 Porphobilinogen + H2O <=> Hydroxymethylbilane + 4 Ammonia (R00084, EC 2.5.1.61). Catalysed by hydroxymethylbilane synthase: hemC (ABFK29_21435).
(6) Hydroxymethylbilane => Uroporphyrinogen III. Reaction R03165.
(7) Uroporphyrinogen III => Coproporphyrinogen III. Uroporphyrinogen III <=> Coproporphyrinogen III + 4 CO2 (R03197, EC 4.1.1.37). Catalysed by uroporphyrinogen decarboxylase: hemE (ABFK29_21430).
(8) Coproporphyrinogen III => Protoporphyrinogen IX. Coproporphyrinogen III + Oxygen <=> Protoporphyrinogen IX + 2 CO2 + 2 H2O (R03220, EC 1.3.3.3). Catalysed by coproporphyrinogen III oxidase: hemF (ABFK29_20465). Alternatively: Coproporphyrinogen III + 2 S-Adenosyl-L-methionine <=> Protoporphyrinogen IX + 2 CO2 + 2 L-Methionine + 2 5'-Deoxyadenosine (R06895, EC 1.3.98.3). Catalysed by oxygen-independent coproporphyrinogen III oxidase: hemN (ABFK29_16960).
(9) Protoporphyrinogen IX => Protoporphyrin. Reaction R03222 or R09489 or R12605.
(10) Protoporphyrin => Heme. Protoporphyrin + Fe2+ <=> Heme + 2 H+ (R00310, EC 4.98.1.1). Catalysed by protoporphyrin/coproporphyrin ferrochelatase: hemH (ABFK29_01355).

[Pimeloyl-ACP biosynthesis, BioC-BioH pathway, malonyl-ACP => pimeloyl-ACP (module M00572, partly present)]
(1) Malonyl-[acyl-carrier protein] => Malonyl-[acp] methyl ester. Reaction R09543.
(2) Malonyl-[acp] methyl ester => 3-Ketoglutaryl-[acp] methyl ester. Malonyl-[acp] methyl ester + Malonyl-[acyl-carrier protein] <=> 3-Ketoglutaryl-[acp] methyl ester + CO2 + Acyl-carrier protein (R10115, EC 2.3.1.179, 2.3.1.41). Catalysed by 3-oxoacyl-[acyl-carrier-protein] synthase I: fabB (ABFK29_19925); 3-oxoacyl-[acyl-carrier-protein] synthase II: fabF (ABFK29_13395).
(3) 3-Ketoglutaryl-[acp] methyl ester => 3-Hydroxyglutaryl-[acp] methyl ester. 3-Ketoglutaryl-[acp] methyl ester + NADPH + H+ <=> 3-Hydroxyglutaryl-[acp] methyl ester + NADP+ (R10116, EC 1.1.1.100). Catalysed by 3-oxoacyl-[acyl-carrier protein] reductase: ABFK29_22385, ABFK29_23700.
(4) 3-Hydroxyglutaryl-[acp] methyl ester => Enoylglutaryl-[acp] methyl ester. 3-Hydroxyglutaryl-[acp] methyl ester <=> Enoylglutaryl-[acp] methyl ester + H2O (R10117, EC 4.2.1.59). Catalysed by 3-hydroxyacyl-[acyl-carrier-protein] dehydratase: fabZ (ABFK29_10675).
(5) Enoylglutaryl-[acp] methyl ester => Glutaryl-[acp] methyl ester. Reaction R10118.
(6) Glutaryl-[acp] methyl ester => 3-Ketopimeloyl-[acp] methyl ester. Glutaryl-[acp] methyl ester + Malonyl-[acyl-carrier protein] <=> 3-Ketopimeloyl-[acp] methyl ester + CO2 + Acyl-carrier protein (R10119, EC 2.3.1.179, 2.3.1.41). Catalysed by 3-oxoacyl-[acyl-carrier-protein] synthase I: fabB; 3-oxoacyl-[acyl-carrier-protein] synthase II: fabF.
(7) 3-Ketopimeloyl-[acp] methyl ester => 3-Hydroxypimeloyl-[acp] methyl ester. 3-Ketopimeloyl-[acp] methyl ester + NADPH + H+ <=> 3-Hydroxypimeloyl-[acp] methyl ester + NADP+ (R10120, EC 1.1.1.100). Catalysed by 3-oxoacyl-[acyl-carrier protein] reductase: ABFK29_22385, ABFK29_23700.
(8) 3-Hydroxypimeloyl-[acp] methyl ester => Enoylpimeloyl-[acp] methyl ester. 3-Hydroxypimeloyl-[acp] methyl ester <=> Enoylpimeloyl-[acp] methyl ester + H2O (R10121, EC 4.2.1.59). Catalysed by 3-hydroxyacyl-[acyl-carrier-protein] dehydratase: fabZ.
(9) Enoylpimeloyl-[acp] methyl ester => Pimeloyl-[acyl-carrier protein] methyl ester. Reaction R10122.
(10) Pimeloyl-[acyl-carrier protein] methyl ester => Pimeloyl-[acyl-carrier protein]. Reaction R09725.

[Cobalamin biosynthesis, aerobic, uroporphyrinogen III => precorrin 2 => cobyrinate a,c-diamide (module M00925, partly present)]
(1) Uroporphyrinogen III => Precorrin 2. 2 S-Adenosyl-L-methionine + Uroporphyrinogen III <=> 2 S-Adenosyl-L-homocysteine + Precorrin 2 (R03194, EC 2.1.1.107). Catalysed by uroporphyrin-III C-methyltransferase / precorrin-2 dehydrogenase / sirohydrochlorin ferrochelatase: cysG (ABFK29_10295), cysG (ABFK29_16320); uroporphyrin-III C-methyltransferase: cobA (ABFK29_18210).
(2) Precorrin 2 => Precorrin 3A. Reaction R03948.
(3) Precorrin 3A => Precorrin 3B. Reaction R05217.
(4) Precorrin 3B => Precorrin 4. S-Adenosyl-L-methionine + Precorrin 3B <=> S-Adenosyl-L-homocysteine + Precorrin 4 (R05180, EC 2.1.1.131). Catalysed by precorrin-3B C17-methyltransferase / cobalt-factor III methyltransferase: cobJ (ABFK29_18240).
(5) Precorrin 4 => Precorrin 5. S-Adenosyl-L-methionine + Precorrin 4 <=> S-Adenosyl-L-homocysteine + Precorrin 5 (R05181, EC 2.1.1.133). Catalysed by precorrin-4/cobalt-precorrin-4 C11-methyltransferase: cobM (ABFK29_18220).
(6) Precorrin 5 => Precorrin 6X. Precorrin 6X + Acetate + S-Adenosyl-L-homocysteine <=> Precorrin 5 + S-Adenosyl-L-methionine + H2O (R05219, EC 2.1.1.152). Catalysed by precorrin-6A synthase: cobF (ABFK29_18205).
(7) Precorrin 6X => Precorrin 6Y. Reaction R05150.
(8) Precorrin 6Y => Precorrin 8X. 2 S-Adenosyl-L-methionine + Precorrin 6Y <=> 2 S-Adenosyl-L-homocysteine + Precorrin 8X + CO2 (R05149, EC 2.1.1.132). Catalysed by precorrin-6B C5,15-methyltransferase / cobalt-precorrin-6B C5,C15-methyltransferase: cbiE (ABFK29_18230).
(9) Precorrin 8X => Hydrogenobyrinate. Reaction R05177.
(10) Hydrogenobyrinate => Hydrogenobyrinate a,c diamide. Reaction R05224.
(11) Hydrogenobyrinate a,c diamide => Cob(II)yrinate a,c diamide. Hydrogenobyrinate a,c diamide + Cobalt ion + ATP + H2O <=> Cob(II)yrinate a,c diamide + Orthophosphate + ADP + H+ (R05227, EC 6.6.1.2). Catalysed by cobaltochelatase CobN: cobN (ABFK29_18260); cobaltochelatase CobS: cobS (ABFK29_08235); cobaltochelatase CobT: cobT (ABFK29_08205).

[Ubiquinone biosynthesis, prokaryotes, chorismate (+ polyprenyl-PP) => ubiquinol (module M00117, partly present)]
(1) Chorismate <=> 4-Hydroxybenzoate. Reaction R01302.
(2) 4-Hydroxybenzoate + all-trans-Polyprenyl diphosphate => 4-Hydroxy-3-polyprenylbenzoate. all-trans-Polyprenyl diphosphate + 4-Hydroxybenzoate <=> 4-Hydroxy-3-polyprenylbenzoate + Diphosphate (R05000, EC 2.5.1.39). Catalysed by 4-hydroxybenzoate polyprenyltransferase: ubiA (ABFK29_17745).
(3) 4-Hydroxy-3-polyprenylbenzoate => 2-Polyprenylphenol. Reaction R04985.
(4) 2-Polyprenylphenol => 2-Polyprenyl-6-hydroxyphenol. Reaction R08768.
(5) 2-Polyprenyl-6-hydroxyphenol => 2-Polyprenyl-6-methoxyphenol. 2-Polyprenyl-6-hydroxyphenol + S-Adenosyl-L-methionine <=> 2-Polyprenyl-6-methoxyphenol + S-Adenosyl-L-homocysteine (R08769, EC 2.1.1.222). Catalysed by 2-polyprenyl-6-hydroxyphenyl methylase / 3-demethylubiquinone-9 3-methyltransferase: ubiG (ABFK29_01325).
(6) 2-Polyprenyl-6-methoxyphenol => 2-Methoxy-6-all-trans-polyprenyl-1,4-benzoquinol. 2-Polyprenyl-6-methoxyphenol + Oxygen <=> 2-Methoxy-6-all-trans-polyprenyl-1,4-benzoquinol + H2O (R12658, EC 1.14.13.-). Catalysed by 2-octaprenyl-6-methoxyphenol hydroxylase: ABFK29_05640.
(7) 2-Methoxy-6-all-trans-polyprenyl-1,4-benzoquinol => 5-Methoxy-2-methyl-3-(all-trans-polyprenyl)benzene-1,4-diol. S-Adenosyl-L-methionine + 2-Methoxy-6-all-trans-polyprenyl-1,4-benzoquinol <=> S-Adenosyl-L-homocysteine + 5-Methoxy-2-methyl-3-(all-trans-polyprenyl)benzene-1,4-diol (R09737, EC 2.1.1.201). Catalysed by demethylmenaquinone methyltransferase / 2-methoxy-6-polyprenyl-1,4-benzoquinol methylase: ubiE (ABFK29_01765).
(8) 5-Methoxy-2-methyl-3-(all-trans-polyprenyl)benzene-1,4-diol => 3-Demethylubiquinol. Reaction R12067.
(9) 3-Demethylubiquinol => Ubiquinol. S-Adenosyl-L-methionine + 3-Demethylubiquinol <=> S-Adenosyl-L-homocysteine + Ubiquinol (R12657, EC 2.1.1.64). Catalysed by 2-polyprenyl-6-hydroxyphenyl methylase / 3-demethylubiquinone-9 3-methyltransferase: ubiG.

[Siroheme biosynthesis, glutamyl-tRNA => siroheme (module M00846, partly present)]
(1) L-Glutamyl-tRNA(Glu) => (S)-4-Amino-5-oxopentanoate. Reaction R04109.
(2) (S)-4-Amino-5-oxopentanoate => 5-Aminolevulinate. Reaction R02272.
(3) 5-Aminolevulinate => Porphobilinogen. Reaction R00036 (hemB), as in step 4 of module M00121.
(4) Porphobilinogen => Hydroxymethylbilane. Reaction R00084 (hemC), as in step 5 of module M00121.
(5) Hydroxymethylbilane => Uroporphyrinogen III. Reaction R03165.
(6) Uroporphyrinogen III => Precorrin 2. Reaction R03194 (cysG, cobA), as in step 1 of module M00925.
(7) Precorrin 2 => Sirohydrochlorin. Precorrin 2 + NAD+ <=> Sirohydrochlorin + NADH + H+ (R03947, EC 1.3.1.76). Catalysed by uroporphyrin-III C-methyltransferase / precorrin-2 dehydrogenase / sirohydrochlorin ferrochelatase: cysG.
(8) Sirohydrochlorin => Siroheme. Siroheme + 2 H+ <=> Fe2+ + Sirohydrochlorin (R02864, EC 4.99.1.4). Catalysed by uroporphyrin-III C-methyltransferase / precorrin-2 dehydrogenase / sirohydrochlorin ferrochelatase: cysG.

[Pyrimidine ribonucleotide biosynthesis, UMP => UDP/UTP,CDP/CTP (module M00052, partly present)]
(1) UMP <=> UDP. ATP + UMP <=> ADP + UDP (R00158, EC 2.7.4.22). Catalysed by uridylate kinase: pyrH (ABFK29_10625).
(2) UDP <=> UTP. ATP + UDP <=> ADP + UTP (R00156, EC 2.7.4.6). Catalysed by nucleoside-diphosphate kinase: ndk.
(3) UTP => CTP. Reaction R00571 or R00573.
(4) CTP <=> CDP. ATP + CDP <=> ADP + CTP (R00570, EC 2.7.4.6). Catalysed by nucleoside-diphosphate kinase: ndk.

[Pantothenate biosynthesis, valine/L-aspartate => pantothenate (module M00119, partly present)]
(1) L-Valine <=> 3-Methyl-2-oxobutanoic acid. L-Valine + 2-Oxoglutarate <=> 3-Methyl-2-oxobutanoic acid + L-Glutamate (R01214, EC 2.6.1.42). Catalysed by branched-chain amino acid aminotransferase: ABFK29_17510.
(2) 3-Methyl-2-oxobutanoic acid => 2-Dehydropantoate. 5,10-Methylenetetrahydrofolate + 3-Methyl-2-oxobutanoic acid + H2O <=> Tetrahydrofolate + 2-Dehydropantoate (R01226, EC 2.1.2.11). Catalysed by 3-methyl-2-oxobutanoate hydroxymethyltransferase: panB (ABFK29_04275).
(3) 2-Dehydropantoate => (R)-Pantoate. Reaction R02472.
(4) New starting compound: L-Aspartate => beta-Alanine. Reaction R00489.
(5) (R)-Pantoate + beta-Alanine => Pantothenate. ATP + (R)-Pantoate + beta-Alanine <=> AMP + Diphosphate + Pantothenate (R02473, EC 6.3.2.1). Catalysed by pantoate--beta-alanine ligase: panC (ABFK29_04280).

[Further reactions]
- Cobalt-factor III => Cobalt-precorrin 4. S-Adenosyl-L-methionine + Cobalt-factor III + Reduced acceptor <=> S-Adenosyl-L-homocysteine + Cobalt-precorrin 4 + Acceptor (R11580, EC 2.1.1.272). Catalysed by precorrin-3B C17-methyltransferase / cobalt-factor III methyltransferase: cobJ.
- Cobalt-precorrin 4 => Cobalt-precorrin 5A. Cobalt-precorrin 4 + S-Adenosyl-L-methionine <=> Cobalt-precorrin 5A + S-Adenosyl-L-homocysteine (R05810, EC 2.1.1.271). Catalysed by precorrin-4/cobalt-precorrin-4 C11-methyltransferase: cobM.
- Cobalt-dihydro-precorrin 6 => Cobalt-precorrin 7. Cobalt-dihydro-precorrin 6 + S-Adenosyl-L-methionine <=> Cobalt-precorrin 7 + S-Adenosyl-L-homocysteine + CO2 (R07774, EC 2.1.1.196). Catalysed by precorrin-6B C5,15-methyltransferase / cobalt-precorrin-6B C5,C15-methyltransferase: cbiE.
- Cobalt-precorrin 7 => Cobalt-precorrin 8. Cobalt-precorrin 7 + S-Adenosyl-L-methionine <=> Cobalt-precorrin 8 + S-Adenosyl-L-homocysteine (R07775, EC 2.1.1.289). Catalysed by precorrin-6B C5,15-methyltransferase / cobalt-precorrin-6B C5,C15-methyltransferase: cbiE.
- GTP => 2,5-Diamino-6-(5-phospho-D-ribosylamino)pyrimidin-4(3H)-one. GTP + 4 H2O <=> Formate + 2,5-Diamino-6-(5-phospho-D-ribosylamino)pyrimidin-4(3H)-one + 2 Orthophosphate (R00425, EC 3.5.4.25). Catalysed by GTP cyclohydrolase II: ribA (ABFK29_17570); 3,4-dihydroxy 2-butanone 4-phosphate synthase / GTP cyclohydrolase II: ribB (ABFK29_07675).
- 2,5-Diamino-6-(5-phospho-D-ribosylamino)pyrimidin-4(3H)-one => 5-Amino-6-(5'-phosphoribosylamino)uracil. 2,5-Diamino-6-(5-phospho-D-ribosylamino)pyrimidin-4(3H)-one + H2O <=> 5-Amino-6-(5'-phosphoribosylamino)uracil + Ammonia (R03459, EC 3.5.4.26). Catalysed by diaminohydroxyphosphoribosylaminopyrimidine deaminase / 5-amino-6-(5-phosphoribosylamino)uracil reductase: ribD (ABFK29_16795).
- 5-Amino-6-(5'-phosphoribosylamino)uracil => 5-Amino-6-(5'-phospho-D-ribitylamino)uracil. 5-Amino-6-(5'-phospho-D-ribitylamino)uracil + NADP+ <=> 5-Amino-6-(5'-phosphoribosylamino)uracil + NADPH + H+ (R03458, EC 1.1.1.193). Catalysed by diaminohydroxyphosphoribosylaminopyrimidine deaminase / 5-amino-6-(5-phosphoribosylamino)uracil reductase: ribD.
- D-Ribulose 5-phosphate => L-3,4-Dihydroxybutan-2-one 4-phosphate. D-Ribulose 5-phosphate <=> L-3,4-Dihydroxybutan-2-one 4-phosphate + Formate (R07281, EC 4.1.99.12). Catalysed by 3,4-dihydroxy 2-butanone 4-phosphate synthase / GTP cyclohydrolase II: ribB.
- 4-Amino-2-methyl-5-(phosphooxymethyl)pyrimidine => 4-Amino-5-hydroxymethyl-2-methylpyrimidine diphosphate. ATP + 4-Amino-2-methyl-5-(phosphooxymethyl)pyrimidine <=> ADP + 4-Amino-5-hydroxymethyl-2-methylpyrimidine diphosphate (R04509, EC 2.7.4.7). Catalysed by hydroxymethylpyrimidine/phosphomethylpyrimidine kinase: thiD (ABFK29_15995).
- Demethylmenaquinol => Menaquinol. Demethylmenaquinol + S-Adenosyl-L-methionine <=> Menaquinol + S-Adenosyl-L-homocysteine (R09736, EC 2.1.1.163). Catalysed by demethylmenaquinone methyltransferase / 2-methoxy-6-polyprenyl-1,4-benzoquinol methylase: ubiE.
- Coproporphyrin III => Fe-coproporphyrin III. Fe-coproporphyrin III + 2 H+ <=> Coproporphyrin III + Fe2+ (R11329, EC 4.99.1.9). Catalysed by protoporphyrin/coproporphyrin ferrochelatase: hemH.
- 3-Hydroxy-L-kynurenine => 3-Hydroxyanthranilate. 3-Hydroxy-L-kynurenine + H2O <=> 3-Hydroxyanthranilate + L-Alanine (R02668, EC 3.7.1.3). Catalysed by kynureninase: kynU (ABFK29_23605).
- Quinolinate => Nicotinate D-ribonucleotide. Nicotinate D-ribonucleotide + Diphosphate + CO2 <=> Quinolinate + 5-Phospho-alpha-D-ribose 1-diphosphate (R03348, EC 2.4.2.19). Catalysed by nicotinate-nucleotide pyrophosphorylase (carboxylating): nadC (ABFK29_24200).
- Glycine => 5-Aminolevulinate. Succinyl-CoA + Glycine <=> 5-Aminolevulinate + CoA + CO2 (R00830, EC 2.3.1.37). Catalysed by 5-aminolevulinate synthase: hemA (ABFK29_11425).
- 6-(Hydroxymethyl)-7,8-dihydropterin => Dihydropteroate. 6-(Hydroxymethyl)-7,8-dihydropterin + 4-Aminobenzoate <=> Dihydropteroate + H2O (R03066, EC 2.5.1.15). Catalysed by dihydropteroate synthase: folP (ABFK29_14805).
- 6-Hydroxymethyl-7,8-dihydropterin diphosphate => Dihydropteroate. 6-Hydroxymethyl-7,8-dihydropterin diphosphate + 4-Aminobenzoate <=> Diphosphate + Dihydropteroate (R03067, EC 2.5.1.15). Catalysed by dihydropteroate synthase: folP.
- D-Glucose 1-phosphate => UDP-glucose. UTP + D-Glucose 1-phosphate <=> Diphosphate + UDP-glucose (R00289, EC 2.7.7.9). Catalysed by UTP--glucose-1-phosphate uridylyltransferase: galU (ABFK29_02855).
- O-Phospho-4-hydroxy-L-threonine => 2-Amino-3-oxo-4-phosphonooxybutyrate. O-Phospho-4-hydroxy-L-threonine + NAD+ <=> 2-Amino-3-oxo-4-phosphonooxybutyrate + NADH + H+ (R05681, EC 1.1.1.262). Catalysed by 4-hydroxythreonine-4-phosphate dehydrogenase: pdxA (ABFK29_14250).
- 2-Amino-3-oxo-4-phosphonooxybutyrate => 3-Amino-2-oxopropyl phosphate. 2-Amino-3-oxo-4-phosphonooxybutyrate <=> 3-Amino-2-oxopropyl phosphate + CO2 (R07406, EC 1.1.1.262). Catalysed by 4-hydroxythreonine-4-phosphate dehydrogenase: pdxA.
- Pyridoxine phosphate => Pyridoxal phosphate. Pyridoxine phosphate + Oxygen <=> Hydrogen peroxide + Pyridoxal phosphate (R00278, EC 1.4.3.5). Catalysed by pyridoxamine 5'-phosphate oxidase: pdxH (ABFK29_12440).
- Pantetheine 4'-phosphate => Dephospho-CoA. ATP + Pantetheine 4'-phosphate <=> Diphosphate + Dephospho-CoA (R03035, EC 2.7.7.3). Catalysed by pantetheine-phosphate adenylyltransferase: coaD (ABFK29_09600).
- Thiamine => Thiamin diphosphate. ATP + Thiamine <=> AMP + Thiamin diphosphate (R00619, EC 2.7.6.2). Catalysed by thiamine pyrophosphokinase: ABFK29_08010.
- L-Glutamine => Carbamoyl phosphate. 2 ATP + L-Glutamine + HCO3- + H2O <=> 2 ADP + Orthophosphate + L-Glutamate + Carbamoyl phosphate (R00575, EC 6.3.5.5). Catalysed by carbamoyl-phosphate synthase large subunit: carB (ABFK29_00390); carbamoyl-phosphate synthase small subunit: carA (ABFK29_14690).
- N-Carbamoyl-L-aspartate => (S)-Dihydroorotate. (S)-Dihydroorotate + H2O <=> N-Carbamoyl-L-aspartate (R01993, EC 3.5.2.3). Catalysed by dihydroorotase: ABFK29_23880.
- Orotidine 5'-phosphate => UMP. Orotidine 5'-phosphate <=> UMP + CO2 (R00965, EC 4.1.1.23). Catalysed by orotidine-5'-phosphate decarboxylase: pyrF (ABFK29_00470).
- Iminoaspartate => Quinolinate. Quinolinate + 2 H2O + Orthophosphate <=> Iminoaspartate + Glycerone phosphate (R04292, EC 2.5.1.72). Catalysed by quinolinate synthase: nadA (ABFK29_24190).
- Dephospho-CoA => CoA. ATP + Dephospho-CoA <=> ADP + CoA (R00130, EC 2.7.1.24). Catalysed by dephospho-CoA kinase: coaE (ABFK29_01550).
- GTP => (8S)-3',8-Cyclo-7,8-dihydroguanosine 5'-triphosphate. GTP + S-Adenosyl-L-methionine + Reduced acceptor <=> (8S)-3',8-Cyclo-7,8-dihydroguanosine 5'-triphosphate + 5'-Deoxyadenosine + L-Methionine + Acceptor (R09394, EC 4.1.99.22). Catalysed by GTP 3',8-cyclase: moaA (ABFK29_09705).
- (8S)-3',8-Cyclo-7,8-dihydroguanosine 5'-triphosphate => Precursor Z. (8S)-3',8-Cyclo-7,8-dihydroguanosine 5'-triphosphate + H2O <=> Precursor Z + Diphosphate (R11372, EC 4.6.1.17). Catalysed by cyclic pyranopterin monophosphate synthase: moaC (ABFK29_12925).
- Molybdopterin => Adenylated molybdopterin. ATP + Molybdopterin <=> Diphosphate + Adenylated molybdopterin (R09726, EC 2.7.7.75). Catalysed by molybdopterin adenylyltransferase: moaB (ABFK29_04415).
- 3-Aminopropanal => beta-Alanine. 3-Aminopropanal + NAD+ + H2O <=> beta-Alanine + NADH + H+ (R00904, EC 1.2.1.3). Catalysed by aldehyde dehydrogenase (NAD+): ABFK29_11775, ABFK29_20690.
- gamma-L-Glutamyl-L-cysteine => Glutathione. ATP + gamma-L-Glutamyl-L-cysteine + Glycine <=> ADP + Orthophosphate + Glutathione (R00497, EC 6.3.2.3). Catalysed by glutathione synthase: gshB (ABFK29_21290).
- Phylloquinone => Phylloquinol. Phylloquinone + NADH + H+ <=> Phylloquinol + NAD+ (R03816, EC 1.6.5.2). Catalysed by NAD(P)H dehydrogenase (quinone): wrbA (ABFK29_02110).
- Heme => Heme O. Heme + H2O + trans,trans-Farnesyl diphosphate <=> Heme O + Diphosphate (R07411, EC 2.5.1.141). Catalysed by heme o synthase: cyoE (ABFK29_07385).
- GTP => 7,8-Dihydroneopterin 3'-triphosphate. GTP + H2O <=> 7,8-Dihydroneopterin 3'-triphosphate + Formate (R00424, EC 3.5.4.16). Catalysed by GTP cyclohydrolase IB: folE2 (ABFK29_08470).
- Menaquinone => Menaquinol. Menaquinone + H+ + NADH <=> Menaquinol + NAD+ (R02964, EC 1.6.5.2). Catalysed by NAD(P)H dehydrogenase (quinone): wrbA.
- 4-Amino-5-hydroxymethyl-2-methylpyrimidine => 4-Amino-2-methyl-5-(phosphooxymethyl)pyrimidine. ATP + 4-Amino-5-hydroxymethyl-2-methylpyrimidine <=> ADP + 4-Amino-2-methyl-5-(phosphooxymethyl)pyrimidine (R03471, EC 2.7.1.49). Catalysed by hydroxymethylpyrimidine/phosphomethylpyrimidine kinase: thiD.
- 5-(2-Hydroxyethyl)-4-methylthiazole => 4-Methyl-5-(2-phosphooxyethyl)thiazole. ATP + 5-(2-Hydroxyethyl)-4-methylthiazole <=> ADP + 4-Methyl-5-(2-phosphooxyethyl)thiazole (R04448, EC 2.7.1.50). Catalysed by hydroxyethylthiazole kinase: thiM (ABFK29_15985).
- Enzyme N6-(dihydrolipoyl)lysine <=> Enzyme N6-(lipoyl)lysine. Enzyme N6-(dihydrolipoyl)lysine + NAD+ <=> Enzyme N6-(lipoyl)lysine + NADH + H+ (R07618, EC 1.8.1.4). Catalysed by dihydrolipoyl dehydrogenase: lpdA (ABFK29_02000), lpdA (ABFK29_13165).
- L-Methionine => S-Adenosyl-L-methionine. Orthophosphate + Diphosphate + S-Adenosyl-L-methionine <=> ATP + L-Methionine + H2O (R00177, EC 2.5.1.6). Catalysed by S-adenosylmethionine synthetase: metK (ABFK29_19860).
- Nicotinamide => Nicotinate. Nicotinamide + H2O <=> Nicotinate + Ammonia (R01268, EC 3.5.1.19). Catalysed by nicotinamidase/pyrazinamidase: pncA (ABFK29_01160).
- Nicotinate => Nicotinate D-ribonucleotide. Nicotinate D-ribonucleotide + Diphosphate + ADP + Orthophosphate <=> Nicotinate + 5-Phospho-alpha-D-ribose 1-diphosphate + ATP + H2O + H+ (R01724, EC 6.3.4.21). Catalysed by nicotinate phosphoribosyltransferase: pncB (ABFK29_01150).
- Cob(I)alamin => Cobamide coenzyme. ATP + Cob(I)alamin <=> Triphosphate + Cobamide coenzyme (R01492, EC 2.5.1.17). Catalysed by cob(I)alamin adenosyltransferase: cobO.
- Reduced FMN => Dimethylbenzimidazole. Reduced FMN + Oxygen <=> Dimethylbenzimidazole + D-Erythrose 4-phosphate + H2O (R09083, EC 1.13.11.79). Catalysed by 5,6-dimethylbenzimidazole synthase: bluB (ABFK29_17055).

[Other genes on the map]
- folK (ABFK29_05500): 2-amino-4-hydroxy-6-hydroxymethyldihydropteridine diphosphokinase [K00950; EC 2.7.6.3]

[Modules complete in this genome]
- Adenine ribonucleotide biosynthesis, IMP => ADP,ATP (M00049)
- C1-unit interconversion, prokaryotes (M00140)
- Coenzyme A biosynthesis, pantothenate => CoA (M00120)
- Cobalamin biosynthesis, cobyrinate a,c-diamide => cobalamin (M00122)
- Lipoic acid biosynthesis, plants and bacteria, octanoyl-ACP => dihydrolipoyl-E2/H (M00881)
